ROS detoxification in Salmonella enterica subsp enterica serovar Enteritidis str CDC 2010K 1594
Subsystem of AGORA2 Salmonella enterica subsp enterica serovar Enteritidis str CDC 2010K 1594, a genome-scale metabolic model of Salmonella enterica subsp enterica serovar Enteritidis str CDC 2010K 1594, version 2.01. It holds 3 reactions and 7 genes.

1. Superoxide Dismutase (SPODM), EC 1.15.1.1
   2 proton + 2 superoxide -> Hydrogen peroxide + O2  (cytosol)
   Genes: SEEE1594_RS24470 or SEEE1594_RS40270 or (SEEE1594_RS40315 or SEEE1594_RS34165)

2. hydrogen peroxide reductase (thioredoxin) (THIORDXi), EC 1.11.1.7
   Hydrogen peroxide + Reduced thioredoxin -> 2 Water + Oxidized thioredoxin  (cytosol)
   Genes: SEEE1594_RS43120

3. Hydrogen-Peroxide:Hydrogen-Peroxide Oxidoreductase Ec:1.11.1.6 (r0010)
   2 Hydrogen peroxide -> 2 Water + O2  (cytosol)
   Genes: SEEE1594_RS39735 or SEEE1594_RS24740

Genes: SEEE1594_RS24470, SEEE1594_RS40270, SEEE1594_RS40315, SEEE1594_RS34165, SEEE1594_RS43120, SEEE1594_RS39735, SEEE1594_RS24740